# De Novo Triacylglycerol Biosynthesis TG(20:0/20:5(5Z,8Z,11Z,14Z,17Z)/22:0) (SMP0067533, PW068543)

Organism: Mus musculus
Category: Metabolic

## Steps
1. NADH + Dihydroxyacetone phosphate + Hydrogen Ion => NAD + Glycerol 3-phosphate; catalyst: Glycerol-3-phosphate dehydrogenase [NAD(+)], cytoplasmic (Gpd1)
2. Eicosanoyl-CoA + Glycerol 3-phosphate => Coenzyme A + LPA(20:0/0:0); catalyst: Glycerol-3-phosphate acyltransferase 1, mitochondrial (Gpam)
3. Transport: LPA(20:0/0:0) [Mitochondrial Outer Membrane] => LPA(20:0/0:0) [Endoplasmic Reticulum Membrane]
4. LPA(20:0/0:0) + Eicosapentaenoyl-CoA => Coenzyme A + PA(20:0/20:5(5Z,8Z,11Z,14Z,17Z)); catalyst: 1-acyl-sn-glycerol-3-phosphate acyltransferase beta (Agpat2)
5. Water + PA(20:0/20:5(5Z,8Z,11Z,14Z,17Z)) => Phosphate + DG(20:0/20:5(5Z,8Z,11Z,14Z,17Z)/0:0); catalyst: Phosphatidate phosphatase LPIN1 (Lpin1)
6. Docosanoyl-CoA + DG(20:0/20:5(5Z,8Z,11Z,14Z,17Z)/0:0) => Coenzyme A + TG(20:0/20:5(5Z,8Z,11Z,14Z,17Z)/22:0); catalyst: Diacylglycerol O-acyltransferase 1 (Dgat1)

## Linked pathways
Glycolysis via Dihydroxyacetone phosphate

## Proteins
Diacylglycerol O-acyltransferase 1 (Dgat1, Q9Z2A7); Glycerol-3-phosphate acyltransferase 1, mitochondrial (Gpam, Q61586); Phosphatidate phosphatase LPIN1 (Lpin1, Q91ZP3); 1-acyl-sn-glycerol-3-phosphate acyltransferase beta (Agpat2, Q8K3K7); Glycerol-3-phosphate dehydrogenase [NAD(+)], cytoplasmic (Gpd1, P13707)

## Metabolites
Coenzyme A; DG(20:0/20:5(5Z,8Z,11Z,14Z,17Z)/0:0); Dihydroxyacetone phosphate; Docosanoyl-CoA; Eicosanoyl-CoA; Eicosapentaenoyl-CoA; Glycerol 3-phosphate; Hydrogen Ion; LPA(20:0/0:0); NAD; NADH; PA(20:0/20:5(5Z,8Z,11Z,14Z,17Z)); Phosphate; TG(20:0/20:5(5Z,8Z,11Z,14Z,17Z)/22:0); Water

## Description
A triglyceride (TG, triacylglycerol, TAG, or triacylglyceride) is an ester derived from glycerol and three fatty acids. Triglycerides are the main constituents of body fat in humans and other animals, as well as vegetable fat. They are also present in the blood to enable the bidirectional transference of adipose fat and blood glucose from the liver, and are a major component of human skin oils (Wikipedia). De novo biosynthesis of triglycerides is also known as the phosphatidic acid pathway, and it is mainly associated with the liver and adipose tissue. All membrane-localized enzymes are coloured dark green in the image. First, dihydroxyacetone phosphate (or glycerone phosphate) from glycolysis is used by the cytosolic enzyme glycerol-3-phosphate dehydrogenase [NAD(+)] to synthesize sn-glycerol 3-phosphate. Second, the mitochondrial outer membrane enzyme glycerol-3-phosphate acyltransferase esterifies an acyl-group to the sn-1 position of sn-glycerol 3-phosphate to form 1-acyl-sn-glycerol 3-phosphate (lysophosphatidic acid or LPA). The next three steps are localized to the endoplasmic reticulum membrane. The enzyme 1-acyl-sn-glycerol-3-phosphate acyltransferase converts LPA into phosphatidic acid (1,2-diacyl-sn-glycerol 3-phosphate) by esterifying an acyl-group to the sn-2 position of the glycerol backbone. Next, magnesium-dependent phosphatidate phosphatase catalyzes the conversion of phosphatidic acid into diacylglycerol. Last, the enzyme diacylglycerol O-acyltransferase synthesizes triacylglycerol from diacylglycerol and a fatty acyl-CoA.